# Exopolysaccharide biosynthesis - Brucella suis bv. 3
KEGG pathway bsz00543
Organism: Brucella suis bv. 3 (Prokaryotes > Bacteria > Alphaproteobacteria > Brucella)
Projected from a reference pathway through KEGG orthologs, so not all of it need apply to this organism.
Class: Metabolism > Glycan biosynthesis and metabolism

Extracellular polysaccharides or exopolysaccharides (EPS) are diverse macromolecules synthesized by microorganisms and secreted into the surrounding environment. Major parts of biofilms for bacterial communities are formed by exopolysaccharides, such as colonic acid, alginate, Psl polysaccharide, poly-N-acetyl-glucosamine and vibrio polysaccharide. Other examples of EPSs include amylovoran and stewartan in plant-pathogenic bacteria, as well as industrially used xanthan.

## Genes
- DK67_2431: bacterial transferase hexapeptide family protein [K03818; EC 2.3.1.-]
- DK67_2436: glycosyl transferase 4 family protein [K02851; EC 2.7.8.33, 2.7.8.35]
- cysE (DK67_1033): serine O-acetyltransferase [K00640; EC 2.3.1.30]
